Pathway: Cobalamin transport and metabolism - Hydrogenophaga sp. PAMC20947
KEGG pathway hyc04980
Organism: Hydrogenophaga sp. PAMC20947 (Prokaryotes > Bacteria > Betaproteobacteria > Hydrogenophaga)
Projected from a reference pathway through KEGG orthologs, so not all of it need apply to this organism.
Class: Organismal Systems > Digestive system

[Interactions and regulation (reference wiring, genes placed by orthology)]
E5678_16910 [MMAB]/E5678_16920 [MMAB] activates Cob(II)alamin by binding.
Cobamide coenzyme activates scpA.
Cobamide coenzyme binds meaB.
meaB binds scpA.

[Genes]
E5678_16910: cob(I)yrinic acid a,c-diamide adenosyltransferase [K00798; EC 2.5.1.17]
E5678_16920: ATP:cob(I)alamin adenosyltransferase [K00798; EC 2.5.1.17]
meaB (E5678_06660): methylmalonyl Co-A mutase-associated GTPase MeaB [K07588; EC 3.6.5.-]
scpA (E5678_06665): methylmalonyl-CoA mutase [K01847; EC 5.4.99.2]
metH (E5678_16565): methionine synthase [K00548; EC 2.1.1.13]
E5678_16655: 5-methyltetrahydrofolate--homocysteine methyltransferase [K00548; EC 2.1.1.13]
